Pathway: Phenylalanine, tyrosine and tryptophan biosynthesis - Klebsiella pneumoniae 30684/NJST258_2
KEGG pathway kps00400
Organism: Klebsiella pneumoniae 30684/NJST258_2 (Prokaryotes > Bacteria > Enterobacteria > Klebsiella)
The steps and any description are KEGG's general ones. This genome's genes are matched to them by orthology.
Class: Metabolism > Amino acid metabolism

Shikimate pathway, phosphoenolpyruvate + erythrose-4P => chorismate (module M00022, complete in this genome):
1) Phosphoenolpyruvate + D-Erythrose 4-phosphate => 2-Dehydro-3-deoxy-D-arabino-heptonate 7-phosphate. Phosphoenolpyruvate + D-Erythrose 4-phosphate + H2O <=> 2-Dehydro-3-deoxy-D-arabino-heptonate 7-phosphate + Orthophosphate (R01826, EC 2.5.1.54). Catalysed by 3-deoxy-7-phosphoheptulonate synthase: KPNJ2_01382, KPNJ2_03813, KPNJ2_02252.
2) 2-Dehydro-3-deoxy-D-arabino-heptonate 7-phosphate => 3-Dehydroquinate. 2-Dehydro-3-deoxy-D-arabino-heptonate 7-phosphate <=> 3-Dehydroquinate + Orthophosphate (R03083, EC 4.2.3.4). Catalysed by 3-dehydroquinate synthase: KPNJ2_00377.
3) 3-Dehydroquinate <=> 3-Dehydroshikimate. 3-Dehydroquinate <=> 3-Dehydroshikimate + H2O (R03084, EC 4.2.1.10). Catalysed by 3-dehydroquinate dehydratase I: KPNJ2_04617; 3-dehydroquinate dehydratase II: KPNJ2_00534.
4) 3-Dehydroshikimate <=> Shikimate. Shikimate + NADP+ <=> 3-Dehydroshikimate + NADPH + H+ (R02413, EC 1.1.1.25). Catalysed by shikimate dehydrogenase: KPNJ2_00497.
5) Shikimate => Shikimate 3-phosphate. ATP + Shikimate <=> ADP + Shikimate 3-phosphate (R02412, EC 2.7.1.71). Catalysed by shikimate kinase: KPNJ2_04319, KPNJ2_00376.
6) Shikimate 3-phosphate <=> 5-O-(1-Carboxyvinyl)-3-phosphoshikimate. Phosphoenolpyruvate + Shikimate 3-phosphate <=> Orthophosphate + 5-O-(1-Carboxyvinyl)-3-phosphoshikimate (R03460, EC 2.5.1.19). Catalysed by 3-phosphoshikimate 1-carboxyvinyltransferase: KPNJ2_03575.
7) 5-O-(1-Carboxyvinyl)-3-phosphoshikimate => Chorismate. 5-O-(1-Carboxyvinyl)-3-phosphoshikimate <=> Chorismate + Orthophosphate (R01714, EC 4.2.3.5). Catalysed by chorismate synthase: KPNJ2_01588.

Tryptophan biosynthesis, chorismate => tryptophan (module M00023, complete in this genome):
1) Chorismate => Anthranilate. Chorismate + Ammonia <=> Anthranilate + Pyruvate + H2O (R00985, EC 4.1.3.27). Catalysed by anthranilate synthase component I: KPNJ2_03235; anthranilate synthase/phosphoribosyltransferase: KPNJ2_03236. Alternatively: Chorismate + L-Glutamine <=> Anthranilate + Pyruvate + L-Glutamate (R00986, EC 4.1.3.27). Catalysed by anthranilate synthase component I: KPNJ2_03235; anthranilate synthase/phosphoribosyltransferase: KPNJ2_03236.
2) Anthranilate <=> N-(5-Phospho-D-ribosyl)anthranilate. N-(5-Phospho-D-ribosyl)anthranilate + Diphosphate <=> Anthranilate + 5-Phospho-alpha-D-ribose 1-diphosphate (R01073, EC 2.4.2.18). Catalysed by anthranilate synthase/phosphoribosyltransferase: KPNJ2_03236.
3) N-(5-Phospho-D-ribosyl)anthranilate <=> 1-(2-Carboxyphenylamino)-1-deoxy-D-ribulose 5-phosphate (R03509, EC 5.3.1.24). Catalysed by indole-3-glycerol phosphate synthase / phosphoribosylanthranilate isomerase: KPNJ2_03237.
4) 1-(2-Carboxyphenylamino)-1-deoxy-D-ribulose 5-phosphate <=> Indoleglycerol phosphate. 1-(2-Carboxyphenylamino)-1-deoxy-D-ribulose 5-phosphate <=> Indoleglycerol phosphate + CO2 + H2O (R03508, EC 4.1.1.48). Catalysed by indole-3-glycerol phosphate synthase / phosphoribosylanthranilate isomerase: KPNJ2_03237.
5) Indoleglycerol phosphate <=> L-Tryptophan. L-Serine + Indoleglycerol phosphate <=> L-Tryptophan + D-Glyceraldehyde 3-phosphate + H2O (R02722, EC 4.2.1.20). Catalysed by tryptophan synthase alpha chain: KPNJ2_03239; tryptophan synthase beta chain: KPNJ2_03238.

Phenylalanine biosynthesis, chorismate => phenylpyruvate => phenylalanine (module M00024, complete in this genome):
1) Chorismate <=> Prephenate (R01715, EC 5.4.99.5). Catalysed by chorismate mutase / prephenate dehydratase: KPNJ2_01385; chorismate mutase / prephenate dehydrogenase: KPNJ2_01383.
2) Prephenate => Phenylpyruvate. Prephenate <=> Phenylpyruvate + H2O + CO2 (R01373, EC 4.2.1.51, 4.2.1.91). Catalysed by cyclohexadienyl dehydratase: KPNJ2_01292; chorismate mutase / prephenate dehydratase: KPNJ2_01385.
3) Phenylpyruvate <=> L-Phenylalanine. L-Phenylalanine + 2-Oxoglutarate <=> Phenylpyruvate + L-Glutamate (R00694, EC 2.6.1.1, 2.6.1.57, 2.6.1.9). Catalysed by aspartate aminotransferase: KPNJ2_03556; histidinol-phosphate aminotransferase: KPNJ2_01858; aromatic-amino-acid transaminase: KPNJ2_03060, KPNJ2_05148.

Tyrosine biosynthesis, chorismate => HPP => tyrosine (module M00025, complete in this genome):
1) Chorismate <=> Prephenate. Reaction R01715 (KPNJ2_01385, KPNJ2_01383), as in step 1 of module M00024.
2) Prephenate <=> 3-(4-Hydroxyphenyl)pyruvate. Prephenate + NAD+ <=> 3-(4-Hydroxyphenyl)pyruvate + CO2 + NADH + H+ (R01728, EC 1.3.1.12). Catalysed by chorismate mutase / prephenate dehydrogenase: KPNJ2_01383.
3) 3-(4-Hydroxyphenyl)pyruvate <=> L-Tyrosine. L-Tyrosine + 2-Oxoglutarate <=> 3-(4-Hydroxyphenyl)pyruvate + L-Glutamate (R00734, EC 2.6.1.1, 2.6.1.57, 2.6.1.9). Catalysed by aspartate aminotransferase: KPNJ2_03556; histidinol-phosphate aminotransferase: KPNJ2_01858; aromatic-amino-acid transaminase: KPNJ2_03060, KPNJ2_05148.

Further reactions:
- Prephenate => L-Arogenate. Oxaloacetate + L-Arogenate <=> L-Aspartate + Prephenate (R01731, EC 2.6.1.57). Catalysed by aromatic-amino-acid transaminase: KPNJ2_03060, KPNJ2_05148.
- L-Arogenate => L-Phenylalanine. L-Arogenate <=> L-Phenylalanine + H2O + CO2 (R00691, EC 4.2.1.51, 4.2.1.91). Catalysed by cyclohexadienyl dehydratase: KPNJ2_01292; chorismate mutase / prephenate dehydratase: KPNJ2_01385.
- 3-Dehydroshikimate => 3,4-Dihydroxybenzoate. 3-Dehydroshikimate <=> 3,4-Dihydroxybenzoate + H2O (R01627, EC 4.2.1.118). Catalysed by 3-dehydroshikimate dehydratase: KPNJ2_02293.
- Shikimate <=> 3-Dehydroshikimate. Shikimate + PQQ <=> 3-Dehydroshikimate + PQQH2 (R02415, EC 1.1.5.8). Catalysed by quinate dehydrogenase (quinone): KPNJ2_02476.
- Indoleglycerol phosphate <=> Indole. Indoleglycerol phosphate <=> Indole + D-Glyceraldehyde 3-phosphate (R02340, EC 4.2.1.20). Catalysed by tryptophan synthase alpha chain: KPNJ2_03239; tryptophan synthase beta chain: KPNJ2_03238.
- Indole => L-Tryptophan. L-Serine + Indole <=> L-Tryptophan + H2O (R00674, EC 4.2.1.20). Catalysed by tryptophan synthase alpha chain: KPNJ2_03239; tryptophan synthase beta chain: KPNJ2_03238.
- Quinate <=> 3-Dehydroquinate. Quinate + PQQ <=> PQQH2 + 3-Dehydroquinate (R01873, EC 1.1.5.8). Catalysed by quinate dehydrogenase (quinone): KPNJ2_02476.

Modules complete in this genome:
- Shikimate pathway, phosphoenolpyruvate + erythrose-4P => chorismate (M00022)
- Tryptophan biosynthesis, chorismate => tryptophan (M00023)
- Phenylalanine biosynthesis, chorismate => phenylpyruvate => phenylalanine (M00024)
- Tyrosine biosynthesis, chorismate => HPP => tyrosine (M00025)
